Pathway: Glyoxylate and dicarboxylate metabolism - Sphingomonas sp. NIBR02145
KEGG pathway spnb00630
Organism: Sphingomonas sp. NIBR02145 (Prokaryotes > Bacteria > Alphaproteobacteria > Sphingomonas)
Derived from the reference map by orthology, which does not show that the pathway is active here.
Only part of this genome's gene assignments is listed here.
Class: Metabolism > Carbohydrate metabolism

Glyoxylate cycle (module M00012, complete in this genome):
(1) Acetyl-CoA + Oxaloacetate <=> Citrate. Reaction R00351.
(2) Citrate <=> cis-Aconitate. Citrate <=> cis-Aconitate + H2O (R01325, EC 4.2.1.3). Catalysed by aconitate hydratase A / 2-methylisocitrate dehydratase: acnA (O3305_12420).
(3) cis-Aconitate <=> Isocitrate. Isocitrate <=> cis-Aconitate + H2O (R01900, EC 4.2.1.3). Catalysed by aconitate hydratase A / 2-methylisocitrate dehydratase: acnA.
(4) Isocitrate => Glyoxylate. Isocitrate <=> Succinate + Glyoxylate (R00479, EC 4.1.3.1). Catalysed by isocitrate/methylisocitrate lyase: aceA (O3305_12965).
(5) Acetyl-CoA + Glyoxylate => (S)-Malate. Reaction R00472 or R00473 then R10612.
(6) (S)-Malate <=> Oxaloacetate. (S)-Malate + NAD+ <=> Oxaloacetate + NADH + H+ (R00342, EC 1.1.1.37). Catalysed by malate dehydrogenase: mdh (O3305_17875).

Propanoyl-CoA metabolism, propanoyl-CoA => succinyl-CoA (module M00741, partly present):
(1) Propanoyl-CoA => (S)-Methylmalonyl-CoA. ATP + Propanoyl-CoA + HCO3- <=> ADP + Orthophosphate + (S)-Methylmalonyl-CoA (R01859, EC 6.4.1.3). Catalysed by propionyl-CoA carboxylase beta subunit: O3305_03170.
(2) (S)-Methylmalonyl-CoA => (R)-Methylmalonyl-CoA. (R)-Methylmalonyl-CoA <=> (S)-Methylmalonyl-CoA (R02765, EC 5.1.99.1). Catalysed by methylmalonyl-CoA/ethylmalonyl-CoA epimerase: mce (O3305_03180).
(3) (R)-Methylmalonyl-CoA <=> Succinyl-CoA (R00833, EC 5.4.99.2). Catalysed by methylmalonyl-CoA mutase: scpA (O3305_03185).

Further reactions:
  Acetyl-CoA => Acetoacetyl-CoA. 2 Acetyl-CoA <=> CoA + Acetoacetyl-CoA (R00238, EC 2.3.1.9). Catalysed by acetyl-CoA C-acetyltransferase: O3305_05680, bktB (O3305_08000), O3305_12825, O3305_20570.
  Acetoacetyl-CoA => (R)-3-Hydroxybutanoyl-CoA. (R)-3-Hydroxybutanoyl-CoA + NADP+ <=> Acetoacetyl-CoA + NADPH + H+ (R01977, EC 1.1.1.36). Catalysed by acetoacetyl-CoA reductase: phbB (O3305_13580).
  (2S)-Ethylmalonyl-CoA <=> (2R)-Ethylmalonyl-CoA (R09979, EC 5.1.99.1). Catalysed by methylmalonyl-CoA/ethylmalonyl-CoA epimerase: mce.
  Hydrogen peroxide => Oxygen. 2 Hydrogen peroxide <=> Oxygen + 2 H2O (R00009, EC 1.11.1.6). Catalysed by catalase: O3305_19495.
  Glycine => L-Serine. 5,10-Methylenetetrahydrofolate + Glycine + H2O <=> Tetrahydrofolate + L-Serine (R00945, EC 2.1.2.1). Catalysed by glycine hydroxymethyltransferase: glyA (O3305_18855).
  D-Glycerate => 3-Phospho-D-glycerate. ATP + D-Glycerate <=> ADP + 3-Phospho-D-glycerate (R01514, EC 2.7.1.31). Catalysed by D-glycerate 3-kinase: O3305_22530.
  Glycine => Ammonia. Glycine + Tetrahydrofolate + NAD+ <=> 5,10-Methylenetetrahydrofolate + Ammonia + CO2 + NADH + H+ (R01221, EC 1.4.1.27). Catalysed by glycine cleavage system P protein (glycine dehydrogenase) subunit 1: gcvPA (O3305_11275); dihydrolipoyl dehydrogenase: lpdA (O3305_17850), lpdA (O3305_21825); glycine cleavage system T protein (aminomethyltransferase): gcvT (O3305_11290); glycine cleavage system H protein: gcvH (O3305_11285).
  L-Glutamate => L-Glutamine. ATP + L-Glutamate + Ammonia <=> ADP + Orthophosphate + L-Glutamine (R00253, EC 6.3.1.2). Catalysed by glutamine synthetase: glnA (O3305_10960).
  Hydroxypyruvate <=> 2-Hydroxy-3-oxopropanoate (R01394, EC 5.3.1.22). Catalysed by hydroxypyruvate isomerase: O3305_00860.
  Acetate => Acetyl-CoA. ATP + Acetate + CoA <=> AMP + Diphosphate + Acetyl-CoA (R00235, EC 6.2.1.1). Catalysed by acetyl-CoA synthetase: acs (O3305_18030).
  4-Hydroxy-2-oxoglutarate <=> Pyruvate + Glyoxylate (R00470, EC 4.1.3.42). Catalysed by 2-dehydro-3-deoxyphosphogluconate aldolase / (4S)-4-hydroxy-2-oxoglutarate aldolase: eda (O3305_02925).
  N-Formylderivatives => Formate. N-Formyl-L-glutamate + H2O <=> Formate + L-Glutamate (R00525, EC 3.5.1.68). Catalysed by N-formylglutamate deformylase: hutG (O3305_09690).

Modules complete in this genome:
  Glyoxylate cycle (M00012)
